De Novo Triacylglycerol Biosynthesis TG(18:4(6Z,9Z,12Z,15Z)/20:4(5Z,8Z,11Z,14Z)/18:4(6Z,9Z,12Z,15Z)) (SMP0025853, PW026728)

Organism: Homo sapiens
Category: Metabolite Pathway / Metabolic

Reactions:
1. NADH + Dihydroxyacetone phosphate + Hydrogen Ion => NAD + Glycerol 3-phosphate; catalyst: Glycerol-3-phosphate dehydrogenase [NAD(+)], cytoplasmic (GPD1)
2. Glycerol 3-phosphate + Stearidonoyl-CoA => Coenzyme A + LPA(18:4(6Z,9Z,12Z,15Z)/0:0); catalyst: Glycerol-3-phosphate acyltransferase 1, mitochondrial (GPAM)
3. Arachidonyl-CoA + LPA(18:4(6Z,9Z,12Z,15Z)/0:0) => Coenzyme A + PA(18:4(6Z,9Z,12Z,15Z)/20:4(5Z,8Z,11Z,14Z)); catalyst: 1-acyl-sn-glycerol-3-phosphate acyltransferase alpha (AGPAT1)
4. Water + PA(18:4(6Z,9Z,12Z,15Z)/20:4(5Z,8Z,11Z,14Z)) => DG(18:4(6Z,9Z,12Z,15Z)/20:4(5Z,8Z,11Z,14Z)/0:0) + Phosphate; catalyst: Phosphatidate phosphatase LPIN1 (LPIN1)
5. DG(18:4(6Z,9Z,12Z,15Z)/20:4(5Z,8Z,11Z,14Z)/0:0) + Stearidonoyl-CoA => Coenzyme A + TG(18:4(6Z,9Z,12Z,15Z)/20:4(5Z,8Z,11Z,14Z)/18:4(6Z,9Z,12Z,15Z)); catalyst: Diacylglycerol O-acyltransferase 1 (DGAT1)

Linked pathways:
Glycolysis via Dihydroxyacetone phosphate

Proteins:
Glycerol-3-phosphate acyltransferase 1, mitochondrial (GPAM, Q9HCL2); Glycerol-3-phosphate dehydrogenase [NAD(+)], cytoplasmic (GPD1, P21695); 1-acyl-sn-glycerol-3-phosphate acyltransferase alpha (AGPAT1, Q99943); Diacylglycerol O-acyltransferase 1 (DGAT1, O75907); Phosphatidate phosphatase LPIN1 (LPIN1, Q14693)

Metabolites:
Arachidonyl-CoA; Coenzyme A; DG(18:4(6Z,9Z,12Z,15Z)/20:4(5Z,8Z,11Z,14Z)/0:0); Dihydroxyacetone phosphate; Glycerol 3-phosphate; Hydrogen Ion; LPA(18:4(6Z,9Z,12Z,15Z)/0:0); NAD; NADH; PA(18:4(6Z,9Z,12Z,15Z)/20:4(5Z,8Z,11Z,14Z)); Phosphate; Stearidonoyl-CoA; TG(18:4(6Z,9Z,12Z,15Z)/20:4(5Z,8Z,11Z,14Z)/18:4(6Z,9Z,12Z,15Z)); Water

Summary:
A triglyceride (TG, triacylglycerol, TAG, or triacylglyceride) is an ester derived from glycerol and three fatty acids. Triglycerides are the main constituents of body fat in humans and other animals, as well as vegetable fat. They are also present in the blood to enable the bidirectional transference of adipose fat and blood glucose from the liver, and are a major component of human skin oils. (Wikipedia) De novo biosynthesis of triglycerides is also known as the phosphatidic acid pathway, and it is mainly associated with the liver and adipose tissue. All membrane-localized enzymes are coloured dark green in the image. First, dihydroxyacetone phosphate (or glycerone phosphate) from glycolysis is used by the cytosolic enzyme glycerol-3-phosphate dehydrogenase [NAD(+)] to synthesize sn-glycerol 3-phosphate. Second, the mitochondrial outer membrane enzyme glycerol-3-phosphate acyltransferase esterifies an acyl-group to the sn-1 position of sn-glycerol 3-phosphate to form 1-acyl-sn-glycerol 3-phosphate (lysophosphatidic acid or LPA). The next three steps are localized to the endoplasmic reticulum membrane. The enzyme 1-acyl-sn-glycerol-3-phosphate acyltransferase converts LPA into phosphatidic acid (1,2-diacyl-sn-glycerol 3-phosphate) by esterifying an acyl-group to the sn-2 position of the glycerol backbone. Next, magnesium-dependent phosphatidate phosphatase catalyzes the conversion of phosphatidic acid into diacylglycerol. Last, the enzyme diacylglycerol O-acyltransferase synthesizes triacylglycerol from diacylglycerol and a fatty acyl-CoA.

References:
PMID 18238778, PMID 21873652, PMID 16214399, PMID 8944226, PMID 24549054, PMID 7772607, PMID 14702039, PMID 17974005